One subsystem of blankName (saracardoso/Metabolic_Models), a genome-scale metabolic model of Homo sapiens: 19 reactions and 33 genes.

1. MAR07197
   [protein] + serine -> [protein]-L-serine + H2O  (cytosol) Closed in the default model.

2. MAR07436, EC 2.4.1.41
   [protein]-L-serine + UDP-N-acetyl-D-galactosamine -> H+ + Tn-antigen + UDP  (Golgi apparatus)
   Genes: GALNT16 or GALNTL5 or GALNT7 or GALNT18 or GALNT3 or GALNT12 or GALNT8 or GALNT15 or GALNT5 or GALNT6 or GALNT1 or GALNT2 or GALNT13 or GALNT14 or GALNT10 or GALNTL6 or GALNT11 or GALNT9 or GALNT17 or GALNT4 or POC1B-GALNT4

3. MAR07174, EC 2.4.1.147
   Tn-antigen + UDP-N-acetylglucosamine -> core 3 + H+ + UDP  (Golgi apparatus)
   Genes: B3GNT6 Closed in the default model.

4. MAR07175, EC 2.4.1.148
   core 3 + UDP-N-acetylglucosamine -> core 4 + H+ + UDP  (Golgi apparatus)
   Genes: GCNT3 or B3GNT6 Closed in the default model.

5. MAR07180, EC 2.4.1.102
   Tn-antigen + UDP-N-acetylglucosamine -> G00031 + H+ + UDP  (Golgi apparatus)
   Genes: GCNT3 or GCNT4 or GCNT1

6. MAR07181, EC 2.4.1.-
   G00031 + UDP-galactose -> G00032 + H+ + UDP  (Golgi apparatus)
   Genes: B4GALT5

7. MAR07183, EC 2.4.99.3
   CMP-N-acetylneuraminate + Tn-antigen -> CMP + H+ + sialyl-Tn antigen  (Golgi apparatus)
   Genes: ST6GALNAC1

8. MAR07438, EC 2.4.1.122
   Tn-antigen + UDP-galactose -> H+ + T-antigen + UDP  (Golgi apparatus)
   Genes: C1GALT1 or C1GALT1C1 Closed in the default model.

9. MAR07171, EC 2.4.99.4
   CMP-N-acetylneuraminate + T-antigen -> CMP + H+ + sialyl-T antigen  (Golgi apparatus)
   Genes: ST3GAL1 or ST3GAL4 or ST3GAL2 Closed in the default model.

10. MAR07172, EC 2.4.99.3
   CMP-N-acetylneuraminate + sialyl-T antigen -> CMP + disialyl-T antigen + H+  (Golgi apparatus)
   Genes: ST6GALNAC1 Closed in the default model.

11. MAR07440, EC 2.4.1.102
   T-antigen + UDP-N-acetylglucosamine -> core 2 + H+ + UDP  (Golgi apparatus)
   Genes: GCNT3 or GCNT4 or GCNT1 Closed in the default model.

12. MAR08255, EC 2.4.1.-
   core 2 + UDP-N-acetylglucosamine -> glcnac-alpha-1,4-core 2 + H+ + UDP  (Golgi apparatus)
   Genes: A4GNT Closed in the default model.

13. MAR08254, EC 2.4.1.-
   T-antigen + UDP-N-acetylglucosamine -> glcnac-alpha-1,4-core 1 + H+ + UDP  (Golgi apparatus)
   Genes: A4GNT Closed in the default model.

14. MAR08256
   Tn-antigen + UDP-N-acetyl-D-galactosamine -> core 5 + H+ + UDP  (Golgi apparatus) Closed in the default model.

15. MAR08257
   Tn-antigen + UDP-N-acetylglucosamine -> core 6 + H+ + UDP  (Golgi apparatus)
   Genes: GCNT1 Closed in the default model.

16. MAR08258
   core 6 + UDP-galactose -> F1alpha + H+ + UDP  (Golgi apparatus) Closed in the default model.

17. MAR08260
   Tn-antigen + UDP-N-acetyl-D-galactosamine -> core 7 + H+ + UDP  (Golgi apparatus) Closed in the default model.

18. MAR08261
   Tn-antigen + UDP-galactose -> core 8 + H+ + UDP  (Golgi apparatus) Closed in the default model.

19. Galnac Transferase, Golgi Apparatus, EC 2.4.1.41
   UDP-N-acetyl-D-galactosamine + Protein-Linked Serine Or Threonine Residue (O-Glycosylation Site) -> H+ + Tn-antigen + UDP  (Golgi apparatus)
   Genes: GALNT7 or GALNT3 or GALNT12 or GALNT8 or GALNT15 or GALNT5 or GALNT6 or GALNT1 or GALNT2 or GALNT13 or GALNT14 or GALNT10 or GALNT11 or GALNT9 or GALNT4
   Evidence: PMID 10767557, 12417297, 12507512, 12634319, 15147861, 9765313

Genes: ST3GAL1, ST3GAL4, ST3GAL2, ST6GALNAC1, B3GNT6, GCNT3, GCNT4, GCNT1, B4GALT5, GALNT16, GALNTL5, GALNT7, GALNT18, GALNT3, GALNT12, GALNT8, GALNT15, GALNT5, GALNT6, GALNT1, GALNT2, GALNT13, GALNT14, GALNT10, GALNTL6, GALNT11, GALNT9, GALNT17, GALNT4, POC1B-GALNT4, C1GALT1, C1GALT1C1, A4GNT

Subsystem: O-glycan metabolism